Alanine, aspartate and glutamate metabolism in Homo sapiens
Subsystem of blankName (saracardoso/Metabolic_Models), a genome-scale metabolic model of Homo sapiens. It holds 37 reactions and 37 genes.

1. MAR03822, EC 1.5.1.12
   1-pyrroline-5-carboxylate + 2 H2O + NAD+ => glutamate + H+ + NADH  (mitochondria)
   Genes: ALDH4A1
   KEGG R00707; MetaNetX MNXR102301 Closed in the default model.

2. MAR03802, EC 1.4.1.3
   AKG + 2 H+ + NADH + NH3 <=> glutamate + H2O + NAD+  (mitochondria)
   Genes: GLUD1 or GLUD2
   Evidence: PMID 11254391, 3377777
   KEGG R00243; MetaNetX MNXR100085

3. MAR03804, EC 1.4.1.3
   AKG + 2 H+ + NADPH + NH3 <=> glutamate + H2O + NADP+  (mitochondria)
   Genes: GLUD1 or GLUD2
   Evidence: PMID 11254391, 3377777
   KEGG R00248; MetaNetX MNXR100086

4. MAR03827, EC 2.6.1.1
   AKG + aspartate <=> glutamate + OAA  (mitochondria)
   Genes: GOT2
   Evidence: PMID 3207426, 7499788, 7719646
   KEGG R00355; MetaNetX MNXR96079

5. MAR04693, EC 2.6.1.19
   4-aminobutyrate + AKG <=> glutamate + succinate semialdehyde  (mitochondria)
   Genes: ABAT
   KEGG R01648; MetaNetX MNXR95186

6. MAR04287, EC 1.2.1.16
   H2O + NADP+ + succinate semialdehyde => 2 H+ + NADPH + succinate  (mitochondria)
   Genes: LDHA
   Evidence: PMID 4066712, 7814412
   Rhea 13214, 13213; KEGG R00714; MetaNetX MNXR104541

7. MAR04285, EC 1.2.1.24, 1.2.1.16
   H2O + NAD+ + succinate semialdehyde => 2 H+ + NADH + succinate  (mitochondria)
   Genes: ALDH5A1 or KIAA0319
   Evidence: PMID 3190233, 656447, 7616245, 7814412
   Rhea 13218, 13217; KEGG R00713; MetaNetX MNXR104540

8. Formation of 4-Hydroxy-Butyrate (MAR11565), EC 2.3.1.9
   H+ + NADH + succinate semialdehyde => NAD+ + 4-Hydroxy-Butyrate  (mitochondria)
   Evidence: PMID 9553943, 3126356

9. MAR03862, EC 3.4.19.5
   asparagine + H2O => aspartate + H+ + NH3  (mitochondria)
   Genes: ASRGL1 or ASPG
   KEGG R00485; MetaNetX MNXR96056 Closed in the default model.

10. MAR08626
   acetyl-CoA + aspartate => CoA + H+ + N-acetyl-L-aspartate  (mitochondria)
   Genes: ASPNAT
   KEGG R00487; MetaNetX MNXR96087 Closed in the default model.

11. MAR03870, EC 1.8.1.7
   GSSG + H+ + NADPH => 2 GSH + NADP+  (mitochondria)
   Genes: GSR
   Evidence: PMID 10708558, 10781871, 1154381, 12821209, 237922, 3003504, 31912, 4380255, 6170346, 8981046, 9621574
   Rhea 11742, 11740; KEGG R00115; MetaNetX MNXR100098 Closed in the default model.

12. MAR03873, EC 6.3.4.16
   2 ATP + CO2 + H2O + NH3 => 2 ADP + carbamoyl-phosphate + 2 H+ + Pi  (mitochondria)
   Genes: CPS1
   Evidence: PMID 15897806, 175068, 2893372, 3886433, 4347313, 7248316
   KEGG R00149; MetaNetX MNXR96884 Closed in the default model.

13. MAR08654, EC 6.3.4.16
   2 ATP + HCO3- + NH3 => 2 ADP + carbamoyl-phosphate + H+ + Pi  (mitochondria)
   Genes: CPS1
   MetaNetX MNXR96487 Closed in the default model.

14. MAR03892, EC 3.5.1.2, 3.5.1.38
   glutamine + H2O => glutamate + H+ + NH3  (mitochondria)
   Genes: GLS
   Evidence: PMID 11015561, 11130979, 17267261, 6704422
   Rhea 15890, 15889; KEGG R00256; MetaNetX MNXR100030

15. MAR04118, EC 1.8.1.7
   GSSG + H+ + NADPH => 2 GSH + NADP+  (cytosol)
   Genes: GSR
   Evidence: PMID 10708558, 10781871, 1154381, 12821209, 237922, 3003504, 31912, 4380255, 6170346, 8981046, 9621574
   Rhea 11742, 11740; KEGG R00115; MetaNetX MNXR100098

16. MAR06969, EC 3.5.1.15
   H2O + N-acetyl-L-asparagine => acetate + asparagine  (cytosol)
   Genes: ASPA or ACY3
   Evidence: PMID 10837925, 8252036
   MetaNetX MNXR103711 Closed in the default model.

17. MAR04172, EC 3.5.1.1, 3.5.1.38
   asparagine + H2O => aspartate + H+ + NH3  (cytosol)
   Genes: ASRGL1 or ASPG
   Evidence: PMID 4311065, 4894450
   KEGG R00485; MetaNetX MNXR96056 Closed in the default model.

18. MAR03811, EC 6.3.4.5
   aspartate + ATP + citrulline => AMP + argininosuccinate + H+ + PPi  (cytosol)
   Genes: ASS1
   Evidence: PMID 12055339, 518841, 6194510, 650761, 652976, 7776957
   KEGG R01954; MetaNetX MNXR95949 Closed in the default model.

19. MAR03813, EC 4.3.2.1
   arginine + fumarate <=> argininosuccinate  (cytosol)
   Genes: ASL or CRCP
   Evidence: PMID 11092456, 12055339
   KEGG R01086; MetaNetX MNXR95948

20. MAR03829, EC 2.6.1.1
   AKG + aspartate <=> glutamate + OAA  (cytosol)
   Genes: GOT1 or GOT1L1
   Evidence: PMID 3207426, 7499788, 7719646
   KEGG R00355; MetaNetX MNXR96079

21. MAR03890, EC 6.3.1.2
   ATP + glutamate + NH3 => ADP + glutamine + Pi  (cytosol)
   Genes: GLUL or LGSN
   Evidence: PMID 11080211, 1356223, 14583610, 16213501, 7595668, 8838581, 9053810
   KEGG R00253; MetaNetX MNXR100024 Closed in the default model.

22. MAR09802, EC 3.5.1.2, 3.5.1.38
   glutamine + H2O => glutamate + H+ + NH3  (cytosol)
   Genes: GLS2
   Evidence: PMID 11015561, 11130979, 17267261, 6704422
   Rhea 15890, 15889; KEGG R00256; MetaNetX MNXR100030 Closed in the default model.

23. MAR04690, EC 4.1.1.15
   glutamate + H+ => 4-aminobutyrate + CO2  (cytosol)
   Genes: GAD1 or GAD2
   KEGG R00261; MetaNetX MNXR95942 Closed in the default model.

24. MAR06970, EC 2.6.1.2
   (S)-2-aminobutanoate + AKG <=> 2-oxobutyrate + glutamate  (cytosol)
   Genes: GPT
   Evidence: PMID 6820415
   MetaNetX MNXR103594

25. MAR03903, EC 6.3.5.4
   aspartate + ATP + glutamine + H2O => AMP + asparagine + glutamate + H+ + PPi  (cytosol)
   Genes: ASNS
   Evidence: PMID 4216348
   KEGG R00578; MetaNetX MNXR96059

26. MAR04196, EC 2.6.1.15, 2.6.1.63
   glutamine + pyruvate => 2-oxoglutaramate + alanine  (cytosol)
   Genes: KYAT1
   Evidence: PMID 12850267, 1296212, 3003500, 4762917, 4797019, 4822504, 5059882
   KEGG R00576; MetaNetX MNXR105309 Closed in the default model.

27. MAR04114, EC 3.5.1.3
   2-oxoglutaramate + H2O => AKG + H+ + NH3  (cytosol)
   Genes: NIT2
   Evidence: PMID 3003502, 319948, 4436326, 5114531, 894284
   KEGG R00269; MetaNetX MNXR105306 Closed in the default model.

28. MAR03899, EC 2.6.1.2
   AKG + alanine => glutamate + pyruvate  (cytosol)
   Genes: GPT
   Evidence: PMID 15663181, 2088925, 454616
   Rhea 19456, 19453; KEGG R00258; MetaNetX MNXR95698 Closed in the default model.

29. MAR07642
   D-alanine <=> alanine  (cytosol)
   Genes: PLPBP
   KEGG R00401; MetaNetX MNXR95693

30. MAR03831, EC 4.3.1.1
   aspartate => fumarate + H+ + NH3  (cytosol)
   Genes: FH
   KEGG R00490 Closed in the default model.

31. MAR07641, EC 1.4.3.1
   D-aspartate + H2O + O2 => H+ + H2O2 + NH3 + OAA  (peroxisome)
   Genes: DDO
   Rhea 12513, 12512; KEGG R00359; MetaNetX MNXR97153

32. MAR08628, EC 3.5.1.15
   H2O + N-acetyl-L-aspartate => acetate + aspartate  (cytosol)
   Genes: ASPA or ACY3
   KEGG R00488; MetaNetX MNXR101806 Closed in the default model.

33. MAR03865, EC 2.6.1.1, 2.6.1.7
   3-sulfinoalanine + AKG + H+ => 3-sulfinylpyruvic acid + glutamate  (mitochondria)
   Genes: GOT2
   KEGG R02619

34. MAR04109, EC 2.6.1.2
   AKG + alanine => glutamate + pyruvate  (mitochondria)
   Genes: GPT2
   Evidence: PMID 15663181, 2088925, 454616
   Rhea 19456, 19453; KEGG R00258; MetaNetX MNXR95698 Closed in the default model.

35. MAR04197, EC 2.6.1.15, 2.6.1.63
   glutamine + pyruvate => 2-oxoglutaramate + alanine  (mitochondria)
   Genes: AADAT or KYAT3
   Evidence: PMID 12850267, 1296212, 3003500, 4762917, 4797019, 4822504, 5059882
   KEGG R00576; MetaNetX MNXR105309 Closed in the default model.

36. MAR04115, EC 3.5.1.3
   2-oxoglutaramate + H2O => AKG + H+ + NH3  (mitochondria)
   Genes: NIT2
   Evidence: PMID 3003502, 319948, 4436326, 5114531, 894284
   KEGG R00269; MetaNetX MNXR105306 Closed in the default model.

37. MAR06780, EC 2.6.1.5, 2.6.1.57, 2.6.1.1
   AKG + tyrosine => 4-hydroxyphenylpyruvate + glutamate  (mitochondria)
   Genes: GOT2 or TAT
   KEGG R00734 Closed in the default model.

Genes: GLUD1, GLUD2, ASS1, ASL, CRCP, ALDH4A1, GOT2, GOT1, GOT1L1, FH, ASRGL1, ASPG, GSR, CPS1, GLUL, LGSN, GLS, GLS2, GPT, ASNS, GPT2, NIT2, KYAT1, AADAT, KYAT3, LDHA, GAD1, GAD2, ABAT, TAT, ASPA, ACY3, DDO, PLPBP, ASPNAT, ALDH5A1, KIAA0319